AGORA2 Escherichia coli M863: Beta-alanine metabolism
Organism: Escherichia coli M863
8 reactions and 16 genes.

1. Aminobutyraldehyde Dehydrogenase (ABUTD), EC 1.2.1.-, 1.2.1.19, 1.2.1.3
   4-Aminobutanal + H2O + NAD+ => 4-Aminobutanoate + 2 H+ + NADH  (cytosol)
   Genes: (WP_001075728.1 or WP_000153502.1 or WP_000183976.1) or ERJG_RS01480 or (ERJG_RS11520 or WP_000799946.1 or WP_001289165.1)

2. 4-Aminobutyraldehyde:nad[c]+ oxidoreductase (ABUTR), EC 1.2.1.3
   4-Aminobutanal + H2O + NADP+ <=> 4-Aminobutanoate + 2 H+ + NADPH  (cytosol)
   Genes: WP_000183976.1 or WP_000153502.1 or WP_001075728.1

3. Aspartate 1-Decarboxylase (ASP1DC), EC 4.1.1.11, 4.1.1.15
   L-aspartate + H+ => beta-alanine + CO2  (cytosol)
   Genes: 656420.3.3874.peg

4. beta-Alanyl-N(pai)-methyl-L-histidine hydrolase (BAMHH)
   Anserine + H2O <=> 3-Methylhistidine + beta-alanine  (cytosol)
   Genes: WP_000444561.1

5. N-(D-1-carboxyethyl)-beta-alanine:NAD+ oxidoreductase(beta-alanine-forming) (CEBALAOR)
   beta-Alanopine + H2O + NAD+ <=> beta-alanine + H+ + NADH + Pyruvate  (cytosol)
   Genes: WP_000624375.1 or ERJG_RS28445 or ERJG_RS05400

6. N-Acetyl-beta-alanine amidohydrolase (NABALAAH)
   H2O + N-Acetyl-beta-alanine <=> Acetate + beta-alanine  (cytosol)
   Genes: WP_000271153.1 or ERJG_RS18005

7. beta-Alanyl-CoA cmmonia-lyase (BACOAAL)
   beta-Alanyl-CoA <=> H+ + Ammonium + acryloyl-CoA(4-)  (cytosol)
   Genes: ERJG_RS02670 or WP_001230111.1

8. Beta-Aminopropion Aldehyde:NAD+ Oxidoreductase (BAMPPALDOX)
   beta-Aminopropion aldehyde + H2O + NAD+ => beta-alanine + 2 H+ + NADH  (cytosol)
   Genes: WP_000183976.1 or WP_000153502.1 or WP_001075728.1